One subsystem of Lactobacillus plantarum strain K36 (Tjmoutinho/Lactobacillus), a genome-scale metabolic model of Lactiplantibacillus plantarum: 7 reactions and 5 genes.
The model file names no subsystems; reactions are grouped by the subsystem or pathway that their identifiers have in BiGG, VMH, KEGG or MetaCyc, so a group may be only a fragment of its pathway.

- ATP + L-Lysine + UDP-N-acetylmuramoyl-L-alanyl-D-glutamate <=> ADP + Phosphate + H+ + UDP-N-acetylmuramoyl-L-alanyl-D-glutamyl-L-lysine in the cytosol. UDP-N-acetylmuramoyl-L-alanyl-D-glutamate:L-lysine gamma-ligase (ADP-forming) (EC 6.3.2.7), encoded by 1590_._350_._peg_._1308.
- H2O + Bactoprenyl diphosphate => Phosphate + 2 H+ + Undecaprenylphosphate in the cytosol. Undecaprenyl-diphosphate phosphohydrolase (EC 3.6.1.27), encoded by 1590_._350_._peg_._2805.
- Undecaprenylphosphate + UDPMurAc(oyl-L-Ala-D-gamma-Glu-L-Lys-D-Ala-D-Ala) <=> UMP + MurAc(oyl-L-Ala-D-gamma-Glu-L-Lys-D-Ala-D-Ala)-diphospho- undecaprenol in the cytosol. UDPMurAc(oyl-L-Ala-D-gamma-Glu-L-Lys-D-Ala-D-Ala):undecaprenyl-phosphate phospho-N-acetylmuramoyl-pentapeptide-transferase (EC 2.7.8.13), encoded by 1590_._350_._peg_._3120.
- Undecaprenylphosphate + UDP-N-acetylmuramoyl-L-alanyl-D-glutamyl-6-carboxy-L-lysyl-D-alanyl- D-alanine <=> UMP + Undecaprenyl-diphospho-N-acetylmuramoyl-L-alanyl-D-glutamyl-meso-2-6-diaminopimeloyl-D-alanyl-D-alanine in the cytosol. UDP-N-acetylmuramoyl-L-alanyl-gamma-D-glutamyl-meso-2,6-diaminopimeloyl-D-alanyl-D-alanine:undecaprenyl-phosphate phospho-N-acetylmuramoyl-pentapeptide-transferase (EC 2.7.8.13), encoded by 1590_._350_._peg_._3120.
- UDP-N-acetylglucosamine + Undecaprenyl-diphospho-N-acetylmuramoyl-L-alanyl-D-glutamyl-meso-2-6-diaminopimeloyl-D-alanyl-D-alanine <=> UDP + Undecaprenyl-diphospho-N-acetylmuramoyl--N-acetylglucosamine-L-ala-D-glu-meso-2-6-diaminopimeloyl-D-ala-D-ala in the cytosol. UDP-N-acetyl-D-glucosamine:undecaprenyl-diphospho-N-acetylmuramoyl-L-alanyl-gamma-D-glutamyl-meso-2,6-diaminopimeloyl-D-alanyl-D-alanine 4-beta-N-acetylglucosaminlytransferase (EC 2.4.1.227), encoded by 1590_._350_._peg_._3118.
- UDP-N-acetylglucosamine + MurAc(oyl-L-Ala-D-gamma-Glu-L-Lys-D-Ala-D-Ala)-diphospho- undecaprenol <=> UDP + Undecaprenyl-diphospho-N-acetylmuramoyl-(N-acetylglucosamine)-L-alanyl-gamma-D-glutamyl-L-lysyl-D-alanyl-D-alanine in the cytosol. UDP-N-acetyl-D-glucosamine:N-acetyl-alpha-D-muramyl(oyl-L-Ala-gamma-D-Glu-L-Lys-D-Ala-D-Ala)-diphosphoundecaprenol 4-beta-N-acetylglucosaminlytransferase (EC 2.4.1.227), encoded by 1590_._350_._peg_._3118.
- ATP + NH3 + Undecaprenyl-diphospho-N-acetylmuramoyl-(N-acetylglucosamine)-L-alanyl-gamma-D-glutamyl-L-lysyl-D-alanyl-D-alanine => ADP + Phosphate + H+ + Undecaprenyl-diphospho-N-acetylmuramoyl-(N-acetylglucosamine)-L-alanyl-D-isoglutaminyl-L-lysyl-D-alanyl-D-alanine in the cytosol. Undecaprenyl-diphospho-N-acetylmuramoyl-(N-acetylglucosamine)-L-alanyl-gamma-D-glutamyl-L-lysyl-D-alanyl-D-alanine:ammonia ligase (ADP-forming) (EC 6.3.5.-), encoded by 1590_._350_._peg_._1318.

Genes: 1590_._350_._peg_._3118, 1590_._350_._peg_._3120, 1590_._350_._peg_._1308, 1590_._350_._peg_._1318, 1590_._350_._peg_._2805

Subsystem: Peptidoglycan biosynthesis